lane821s003044_shovill (franciscozorrilla/soil_auxo): Anaplerotic Reactions
Organism: an organism or community that the file does not name
6 reactions and 8 genes.
The model file names no subsystems; reactions are grouped by the subsystem or pathway that their identifiers have in BiGG, VMH, KEGG or MetaCyc, so a group may be only a fragment of its pathway.

1. Malate synthase (MALS), EC 2.3.3.9
   Acetyl-CoA + Glyoxylate + H2O → CoA + H+ + L-Malate  (cytosol)
   Genes: contig00018_43

2. Malic enzyme (NADP) (ME2), EC 1.1.1.40
   L-Malate + NADP+ → CO2 + NADPH + Pyruvate  (cytosol)
   Genes: contig00010_56 or contig00034_7

3. Inorganic diphosphatase (PPA), EC 3.6.1.1
   H2O + Diphosphate → H+ + 2 Phosphate  (cytosol)
   Genes: contig00002_101 or contig00011_141 or contig00027_41

4. Inorganic triphosphatase (PPA2), EC 3.6.1.25
   H2O + Inorganic triphosphate → H+ + Phosphate + Diphosphate  (cytosol)
   Genes: contig00002_101 or contig00011_141

5. Phosphoenolpyruvate carboxylase (PPC), EC 4.1.1.31
   CO2 + H2O + Phosphoenolpyruvate → H+ + Oxaloacetate + Phosphate  (cytosol)
   Genes: contig00021_86

6. Phosphoenolpyruvate carboxykinase (PPCK), EC 4.1.1.49
   ATP + Oxaloacetate → ADP + CO2 + Phosphoenolpyruvate  (cytosol)
   Genes: contig00006_273

Genes: contig00018_43, contig00010_56, contig00034_7, contig00002_101, contig00011_141, contig00027_41, contig00021_86, contig00006_273